# 2-Oxocarboxylic acid metabolism - Brucella pinnipedialis 6/566
KEGG pathway bpv01210
Organism: Brucella pinnipedialis 6/566 (Prokaryotes > Bacteria > Alphaproteobacteria > Brucella)
Genes are placed on KEGG's reference pathway by orthology. The organism may not use every step.
Class: Pathway map

[Valine/isoleucine biosynthesis, pyruvate => valine / 2-oxobutanoate => isoleucine (module M00019, complete in this genome)]
(1) Pyruvate => (S)-2-Acetolactate. (S)-2-Acetolactate + CO2 <=> 2 Pyruvate (R00226, EC 2.2.1.6). Catalysed by acetolactate synthase I/II/III large subunit: ilvB (DK65_2087), DK65_2707; acetolactate synthase I/III small subunit: ilvN (DK65_2088).
(2) (S)-2-Acetolactate <=> 3-Hydroxy-3-methyl-2-oxobutanoic acid (R05071, EC 1.1.1.86). Catalysed by ketol-acid reductoisomerase: ilvC (DK65_7).
(3) 3-Hydroxy-3-methyl-2-oxobutanoic acid => (R)-2,3-Dihydroxy-3-methylbutanoate. (R)-2,3-Dihydroxy-3-methylbutanoate + NADP+ <=> 3-Hydroxy-3-methyl-2-oxobutanoic acid + NADPH + H+ (R04440, EC 1.1.1.86). Catalysed by ketol-acid reductoisomerase: ilvC.
Alternative to steps 2-3: (S)-2-Acetolactate => (R)-2,3-Dihydroxy-3-methylbutanoate. (R)-2,3-Dihydroxy-3-methylbutanoate + NADP+ <=> (S)-2-Acetolactate + NADPH + H+ (R04439, EC 1.1.1.86). Catalysed by ketol-acid reductoisomerase: ilvC.
(4) (R)-2,3-Dihydroxy-3-methylbutanoate => 3-Methyl-2-oxobutanoic acid. (R)-2,3-Dihydroxy-3-methylbutanoate <=> 3-Methyl-2-oxobutanoic acid + H2O (R04441, EC 4.2.1.9). Catalysed by dihydroxy-acid dehydratase: ilvD (DK65_1264).
(5) 3-Methyl-2-oxobutanoic acid <=> L-Valine. L-Valine + 2-Oxoglutarate <=> 3-Methyl-2-oxobutanoic acid + L-Glutamate (R01214, EC 2.6.1.42). Catalysed by branched-chain amino acid aminotransferase: DK65_2966.
(6) New starting compound: 2-Oxobutanoate => (S)-2-Aceto-2-hydroxybutanoate. Pyruvate + 2-Oxobutanoate <=> (S)-2-Aceto-2-hydroxybutanoate + CO2 (R08648, EC 2.2.1.6). Catalysed by acetolactate synthase I/II/III large subunit: ilvB, DK65_2707; acetolactate synthase I/III small subunit: ilvN.
(7) (S)-2-Aceto-2-hydroxybutanoate <=> (R)-3-Hydroxy-3-methyl-2-oxopentanoate (R05069, EC 1.1.1.86). Catalysed by ketol-acid reductoisomerase: ilvC.
(8) (R)-3-Hydroxy-3-methyl-2-oxopentanoate => (R)-2,3-Dihydroxy-3-methylpentanoate. (R)-2,3-Dihydroxy-3-methylpentanoate + NADP+ <=> (R)-3-Hydroxy-3-methyl-2-oxopentanoate + NADPH + H+ (R05068, EC 1.1.1.86). Catalysed by ketol-acid reductoisomerase: ilvC.
(9) (R)-2,3-Dihydroxy-3-methylpentanoate => (S)-3-Methyl-2-oxopentanoic acid. (R)-2,3-Dihydroxy-3-methylpentanoate <=> (S)-3-Methyl-2-oxopentanoic acid + H2O (R05070, EC 4.2.1.9). Catalysed by dihydroxy-acid dehydratase: ilvD.
(10) (S)-3-Methyl-2-oxopentanoic acid <=> L-Isoleucine. L-Isoleucine + 2-Oxoglutarate <=> (S)-3-Methyl-2-oxopentanoic acid + L-Glutamate (R02199, EC 2.6.1.42). Catalysed by branched-chain amino acid aminotransferase: DK65_2966.

[Citrate cycle, first carbon oxidation, oxaloacetate => 2-oxoglutarate (module M00010, complete in this genome)]
(1) Oxaloacetate + Acetyl-CoA => Citrate. Citrate + CoA <=> Acetyl-CoA + H2O + Oxaloacetate (R00351, EC 2.3.3.1). Catalysed by citrate synthase: gltA (DK65_228).
(2) Citrate => Isocitrate. Citrate <=> cis-Aconitate + H2O (R01325, EC 4.2.1.3). Catalysed by aconitate hydratase A / 2-methylisocitrate dehydratase: acnA (DK65_1270). Then: Isocitrate <=> cis-Aconitate + H2O (R01900, EC 4.2.1.3). Catalysed by aconitate hydratase A / 2-methylisocitrate dehydratase: acnA. Alternatively: Citrate <=> Isocitrate (R01324, EC 4.2.1.3). Catalysed by aconitate hydratase A / 2-methylisocitrate dehydratase: acnA.
(3) Isocitrate => 2-Oxoglutarate. Isocitrate + NADP+ <=> Oxalosuccinate + NADPH + H+ (R01899, EC 1.1.1.42). Catalysed by isocitrate dehydrogenase: DK65_179. Then: Oxalosuccinate <=> 2-Oxoglutarate + CO2 (R00268, EC 1.1.1.42). Catalysed by isocitrate dehydrogenase: DK65_179. Alternatively: Isocitrate + NADP+ <=> 2-Oxoglutarate + CO2 + NADPH + H+ (R00267, EC 1.1.1.42). Catalysed by isocitrate dehydrogenase: DK65_179.

[Ornithine biosynthesis, glutamate => ornithine (module M00028, complete in this genome)]
(1) L-Glutamate => N-Acetyl-L-glutamate. Acetyl-CoA + L-Glutamate <=> CoA + N-Acetyl-L-glutamate (R00259, EC 2.3.1.1). Catalysed by glutamate N-acetyltransferase / amino-acid N-acetyltransferase: argJ (DK65_1583).
(2) N-Acetyl-L-glutamate => N-Acetyl-L-glutamate 5-phosphate. ATP + N-Acetyl-L-glutamate <=> ADP + N-Acetyl-L-glutamate 5-phosphate (R02649, EC 2.7.2.8). Catalysed by acetylglutamate kinase: argB (DK65_2629).
(3) N-Acetyl-L-glutamate 5-phosphate => N-Acetyl-L-glutamate 5-semialdehyde. N-Acetyl-L-glutamate 5-semialdehyde + Orthophosphate + NADP+ <=> N-Acetyl-L-glutamate 5-phosphate + NADPH + H+ (R03443, EC 1.2.1.38). Catalysed by N-acetyl-gamma-glutamyl-phosphate reductase: argC (DK65_578).
(4) N-Acetyl-L-glutamate 5-semialdehyde => N-Acetylornithine. N-Acetylornithine + 2-Oxoglutarate <=> N-Acetyl-L-glutamate 5-semialdehyde + L-Glutamate (R02283, EC 2.6.1.11). Catalysed by acetylornithine/N-succinyldiaminopimelate aminotransferase: argD (DK65_1041).
(5) N-Acetylornithine => L-Ornithine. N-Acetylornithine + L-Glutamate <=> L-Ornithine + N-Acetyl-L-glutamate (R02282, EC 2.3.1.35). Catalysed by glutamate N-acetyltransferase / amino-acid N-acetyltransferase: argJ.

[Leucine biosynthesis, 2-oxoisovalerate => 2-oxoisocaproate (module M00432, complete in this genome)]
(1) 3-Methyl-2-oxobutanoic acid + Acetyl-CoA => alpha-Isopropylmalate. alpha-Isopropylmalate + CoA <=> Acetyl-CoA + 3-Methyl-2-oxobutanoic acid + H2O (R01213, EC 2.3.3.13). Catalysed by 2-isopropylmalate synthase: leuA (DK65_1924), DK65_684.
(2) alpha-Isopropylmalate => (2R,3S)-3-Isopropylmalate. alpha-Isopropylmalate <=> 2-Isopropylmaleate + H2O (R03968, EC 4.2.1.33). Catalysed by 3-isopropylmalate/(R)-2-methylmalate dehydratase large subunit: leuC (DK65_1615); 3-isopropylmalate/(R)-2-methylmalate dehydratase small subunit: leuD (DK65_2768). Then: (2R,3S)-3-Isopropylmalate <=> 2-Isopropylmaleate + H2O (R04001, EC 4.2.1.33). Catalysed by 3-isopropylmalate/(R)-2-methylmalate dehydratase large subunit: leuC; 3-isopropylmalate/(R)-2-methylmalate dehydratase small subunit: leuD.
(3) (2R,3S)-3-Isopropylmalate => 4-Methyl-2-oxopentanoate. (2R,3S)-3-Isopropylmalate + NAD+ <=> (2S)-2-Isopropyl-3-oxosuccinate + NADH + H+ (R04426, EC 1.1.1.85). Catalysed by 3-isopropylmalate dehydrogenase: leuB (DK65_2761). Then: 4-Methyl-2-oxopentanoate + CO2 <=> (2S)-2-Isopropyl-3-oxosuccinate (R01652). Non-enzymatic.

[Isoleucine biosynthesis, pyruvate => 2-oxobutanoate (module M00535, partly present)]
(1) Pyruvate => (R)-2-Methylmalate. Reaction R07399. No gene is listed for this step.
(2) (R)-2-Methylmalate => 2-Methylmaleate. (R)-2-Methylmalate <=> 2-Methylmaleate + H2O (R03896, EC 4.2.1.35). Catalysed by 3-isopropylmalate/(R)-2-methylmalate dehydratase large subunit: leuC; 3-isopropylmalate/(R)-2-methylmalate dehydratase small subunit: leuD.
(3) 2-Methylmaleate => D-erythro-3-Methylmalate. 2-Methylmaleate + H2O <=> D-erythro-3-Methylmalate (R03898, EC 4.2.1.35). Catalysed by 3-isopropylmalate/(R)-2-methylmalate dehydratase large subunit: leuC; 3-isopropylmalate/(R)-2-methylmalate dehydratase small subunit: leuD.
(4) D-erythro-3-Methylmalate => 2-Oxobutanoate. 2-Oxobutanoate + CO2 + NADH + H+ <=> D-erythro-3-Methylmalate + NAD+ (R00994, EC 1.1.1.85). Catalysed by 3-isopropylmalate dehydrogenase: leuB.

[Further reactions]
L-Aspartate => 4-Phospho-L-aspartate. ATP + L-Aspartate <=> ADP + 4-Phospho-L-aspartate (R00480, EC 2.7.2.4). Catalysed by aspartate kinase: DK65_1647.
4-Phospho-L-aspartate => L-Aspartate 4-semialdehyde. L-Aspartate 4-semialdehyde + Orthophosphate + NADP+ <=> 4-Phospho-L-aspartate + NADPH + H+ (R02291, EC 1.2.1.11). Catalysed by aspartate-semialdehyde dehydrogenase: asd (DK65_2764).
Links 2-Oxoglutarate + L-Phenylalanine and L-Glutamate + Phenylpyruvate. L-Phenylalanine + 2-Oxoglutarate <=> Phenylpyruvate + L-Glutamate (R00694, EC 2.6.1.1). Catalysed by aspartate aminotransferase: DK65_1987.
Links 2-Oxoglutarate + L-Tyrosine and L-Glutamate + 3-(4-Hydroxyphenyl)pyruvate. L-Tyrosine + 2-Oxoglutarate <=> 3-(4-Hydroxyphenyl)pyruvate + L-Glutamate (R00734, EC 2.6.1.1). Catalysed by aspartate aminotransferase: DK65_1987.
2-Oxoglutarate => Succinyl-CoA. 2-Oxoglutarate + CoA + NAD+ <=> Succinyl-CoA + CO2 + NADH + H+ (R08549, EC 1.2.1.105). Catalysed by 2-oxoglutarate dehydrogenase E1 component: sucA (DK65_1598); dihydrolipoyl dehydrogenase: lpdA (DK65_1603), lpdA (DK65_248), lpdA (DK65_3102); 2-oxoglutarate dehydrogenase E2 component (dihydrolipoamide succinyltransferase): sucB (DK65_1599).
2-Oxoadipate => Glutaryl-CoA. 2-Oxoadipate + CoA + NAD+ <=> Glutaryl-CoA + CO2 + NADH + H+ (R01933, EC 1.2.1.-). Catalysed by dihydrolipoyl dehydrogenase: lpdA; 2-oxoglutarate dehydrogenase E2 component (dihydrolipoamide succinyltransferase): sucB.
Pyruvate => Acetyl-CoA. Pyruvate + CoA + NAD+ <=> Acetyl-CoA + CO2 + NADH + H+ (R00209, EC 1.2.1.104). Catalysed by pyruvate dehydrogenase E1 component subunit alpha: pdhA (DK65_245); pyruvate dehydrogenase E1 component subunit beta: DK65_246; dihydrolipoyl dehydrogenase: lpdA; pyruvate dehydrogenase E2 component (dihydrolipoyllysine-residue acetyltransferase): DK65_2422, DK65_247.
3-Methyl-2-oxobutanoic acid => 2-Methylpropanoyl-CoA. 3-Methyl-2-oxobutanoic acid + CoA + NAD+ <=> 2-Methylpropanoyl-CoA + CO2 + NADH + H+ (R01210, EC 1.2.1.25). Catalysed by 2-oxoisovalerate dehydrogenase E1 component subunit alpha: bkdA1 (DK65_3106); 2-oxoisovalerate dehydrogenase E1 component subunit beta: bkdA2 (DK65_3105); dihydrolipoyl dehydrogenase: lpdA; 2-oxoisovalerate dehydrogenase E2 component (dihydrolipoyl transacylase): bkdB (DK65_3104); 2-oxoisovalerate dehydrogenase E1 component: DK65_2424.
2-Oxobutanoate <=> (S)-2-Aminobutanoate. (S)-2-Aminobutanoate + 2-Oxoglutarate <=> 2-Oxobutanoate + L-Glutamate (R10991, EC 2.6.1.42). Catalysed by branched-chain amino acid aminotransferase: DK65_2966.
(S)-3-Methyl-2-oxopentanoic acid => (S)-2-Methylbutanoyl-CoA. (S)-3-Methyl-2-oxopentanoic acid + CoA + NAD+ <=> (S)-2-Methylbutanoyl-CoA + CO2 + NADH + H+ (R03171, EC 1.2.1.25). Catalysed by 2-oxoisovalerate dehydrogenase E1 component subunit alpha: bkdA1; 2-oxoisovalerate dehydrogenase E1 component subunit beta: bkdA2; dihydrolipoyl dehydrogenase: lpdA; 2-oxoisovalerate dehydrogenase E2 component (dihydrolipoyl transacylase): bkdB; 2-oxoisovalerate dehydrogenase E1 component: DK65_2424.
Oxaloacetate <=> L-Aspartate. L-Aspartate + 2-Oxoglutarate <=> Oxaloacetate + L-Glutamate (R00355, EC 2.6.1.1). Catalysed by aspartate aminotransferase: DK65_1987.
alpha-Isopropylmalate => (2R,3S)-3-Isopropylmalate. (2R,3S)-3-Isopropylmalate <=> alpha-Isopropylmalate (R10170, EC 4.2.1.33). Catalysed by 3-isopropylmalate/(R)-2-methylmalate dehydratase large subunit: leuC; 3-isopropylmalate/(R)-2-methylmalate dehydratase small subunit: leuD.
(2R,3S)-3-Isopropylmalate => 4-Methyl-2-oxopentanoate. (2R,3S)-3-Isopropylmalate + NAD+ <=> 4-Methyl-2-oxopentanoate + CO2 + NADH + H+ (R10052, EC 1.1.1.85). Catalysed by 3-isopropylmalate dehydrogenase: leuB.
4-Methyl-2-oxopentanoate <=> L-Leucine. L-Leucine + 2-Oxoglutarate <=> 4-Methyl-2-oxopentanoate + L-Glutamate (R01090, EC 2.6.1.42). Catalysed by branched-chain amino acid aminotransferase: DK65_2966.
4-Methyl-2-oxopentanoate => 3-Methylbutanoyl-CoA. 4-Methyl-2-oxopentanoate + CoA + NAD+ <=> 3-Methylbutanoyl-CoA + CO2 + NADH + H+ (R01651, EC 1.2.1.25). Catalysed by 2-oxoisovalerate dehydrogenase E1 component subunit alpha: bkdA1; 2-oxoisovalerate dehydrogenase E1 component subunit beta: bkdA2; dihydrolipoyl dehydrogenase: lpdA; 2-oxoisovalerate dehydrogenase E2 component (dihydrolipoyl transacylase): bkdB; 2-oxoisovalerate dehydrogenase E1 component: DK65_2424.
2-(2'-Methylthio)ethylmalic acid <=> 3-(2'-Methylthio)ethylmalic acid (R08620, EC 4.2.1.170). Catalysed by 3-isopropylmalate/(R)-2-methylmalate dehydratase large subunit: leuC.
Links 2-Oxo-5-methylthiopentanoic acid and Homomethionine. 2-Oxo-5-methylthiopentanoic acid + L-Amino acid <=> Homomethionine + 2-Oxo acid (R08622, EC 2.6.1.-). Catalysed by branched-chain amino acid aminotransferase: DK65_2966.
2-(3'-Methylthio)propylmalic acid <=> 3-(3'-Methylthio)propylmalic acid (R08624, EC 4.2.1.170). Catalysed by 3-isopropylmalate/(R)-2-methylmalate dehydratase large subunit: leuC.
Links 2-Oxo-6-methylthiohexanoic acid and Dihomomethionine. 2-Oxo-6-methylthiohexanoic acid + L-Amino acid <=> Dihomomethionine + 2-Oxo acid (R08626, EC 2.6.1.-). Catalysed by branched-chain amino acid aminotransferase: DK65_2966.
2-(4'-Methylthio)butylmalic acid <=> 3-(4'-Methylthio)butylmalic acid (R08628, EC 4.2.1.170). Catalysed by 3-isopropylmalate/(R)-2-methylmalate dehydratase large subunit: leuC.
2-(5'-Methylthio)pentylmalic acid <=> 3-(5'-Methylthio)pentylmalic acid (R08634, EC 4.2.1.170). Catalysed by 3-isopropylmalate/(R)-2-methylmalate dehydratase large subunit: leuC.
2-(6'-Methylthio)hexylmalic acid <=> 3-(6'-Methylthio)hexylmalic acid (R08641, EC 4.2.1.170). Catalysed by 3-isopropylmalate/(R)-2-methylmalate dehydratase large subunit: leuC.
2-(7'-Methylthio)heptylmalic acid <=> 3-(7'-Methylthio)heptylmalic acid (R08645, EC 4.2.1.170). Catalysed by 3-isopropylmalate/(R)-2-methylmalate dehydratase large subunit: leuC.

[Modules complete in this genome]
Valine/isoleucine biosynthesis, pyruvate => valine / 2-oxobutanoate => isoleucine (M00019)
Ornithine biosynthesis, glutamate => ornithine (M00028)
Citrate cycle, first carbon oxidation, oxaloacetate => 2-oxoglutarate (M00010)
Citrate cycle, second carbon oxidation, 2-oxoglutarate => oxaloacetate (M00011)
Leucine biosynthesis, 2-oxoisovalerate => 2-oxoisocaproate (M00432)
Pyruvate oxidation, pyruvate => acetyl-CoA (M00307)
